AGORA2 Bifidobacterium angulatum DSM 20098: Ubiquinone and other terpenoid-quinone biosynthesis
Organism: Bifidobacterium angulatum DSM 20098
3 reactions and 2 genes.

reaction | equation | compartment | EC | gene rule | PMID
1,4-dihydroxy-2-naphthoate octaprenyltransferase (EC 2.5.1.74) | 1,4-Dihydroxy-2-naphthoate + Phytyl diphosphate ⇌ CO2 + Demethylphylloquinone + H+ + Diphosphate | cytosol | 2.5.1.74 | 518635.5.peg.162 | -
1,4-dihydroxy-2-naphthoate octaprenyltransferase | 1,4-Dihydroxy-2-naphthoate + all-trans-Octaprenyl diphosphate → 2-Demethylmenaquinone 8 + CO2 + H+ + Diphosphate | cytosol | - | 518635.7.1318.peg | -
1,4-dihydroxy-2-naphthoate octaprenyltransferase | 1,4-Dihydroxy-2-naphthoate + H+ + all-trans-Octaprenyl diphosphate → 2-Demethylmenaquinol 8 + CO2 + Diphosphate | cytosol | 2.5.1.74 | 518635.5.peg.162 | -